ModelinRefCondition_ncam (SystemsBioinformatics/cbmpy): Reactions with no subsystem
Organism: an organism or community that the file does not name
47 reactions.

1. BiomassLipid
   0.13211 Digalactosyl-diacylglycerol(n-C16) + 0.009757 Digalactosyl-diacylglycerol(n-C16_1) + 0.00226 Digalactosyl-diacylglycerol(n-C18_0) + 0.002953 Digalactosyl-diacylglycerol(n-C18_1) + 0.002953 Digalactosyl-diacylglycerol(n-C18_1) + 0.033727 Digalactosyl-diacylglycerol(n-C18_2) + 0.073361 Digalactosyl-diacylglycerol(n-C18_3) + 0.000963 Digalactosyl-diacylglycerol(n-C18_3) + 0.00398 Digalactosyl-diacylglycerol(n-C18_4) + 0.192938 1,2-Diacyl-3-beta-D-galactosyl-sn-glycerol (n-C16) + 0.01123 1,2-Diacyl-3-beta-D-galactosyl-sn-glycerol (n-C16_1) + 0.000497 1,2-Diacyl-3-beta-D-galactosyl-sn-glycerol (n-C18_0) + 0.004602 1,2-Diacyl-3-beta-D-galactosyl-sn-glycerol (n-C18_1) + 0.004602 1,2-Diacyl-3-beta-D-galactosyl-sn-glycerol (n-C18_1) + 0.061434 1,2-Diacyl-3-beta-D-galactosyl-sn-glycerol (n-C18_2) + 0.091587 1,2-Diacyl-3-beta-D-galactosyl-sn-glycerol (n-C18_3) + 0.00046 1,2-Diacyl-3-beta-D-galactosyl-sn-glycerol (n-C18_3) + 0.002761 1,2-Diacyl-3-beta-D-galactosyl-sn-glycerol (n-C18_4) + 0.05087 Phosphatidylglycerol (dihexadecanoyl, n-C16_0) + 0.000867 Phosphatidylglycerol (dihexadec-9-enoyl, n-C16_1) + 0.001744 Phosphatidylglycerol (dioctadecanoyl, n-C18_0) + 0.003246 Phosphatidylglycerol (dioctadec-9-enoyl, n-C18_1) + 0.003246 Phosphatidylglycerol (dioctadec-enoyl, n-C18_1) + 0.032967 Phosphatidylglycerol (dioctadec-9-12-dienoyl, n-C18_2) + 6e-06 Phosphatidylglycerol (dioctadec-6-9-12-trienoyl, n-C18_3) + 0.008236 Phosphatidylglycerol (dioctadec-9-12-15-trienoyl, n-C18_3) + 6e-06 Phosphatidylglycerol (dioctadec-6-9-12-15-tetraenoyl, n-C18_4) + 0.151958 Sulfoquinovosyldiacylglycerol (n-C16_0) + 0.017555 Sulfoquinovosyldiacylglycerol (n-C16_1) + 0.003336 Sulfoquinovosyldiacylglycerol (n-C18_0) + 0.01952 Sulfoquinovosyldiacylglycerol (n-C18_1) + 0.01952 Sulfoquinovosyldiacylglycerol (n-C18_1) + 0.051887 Sulfoquinovosyldiacylglycerol (n-C18_2) + 0.001606 Sulfoquinovosyldiacylglycerol (n-C18_3) + 0.002224 Sulfoquinovosyldiacylglycerol (n-C18_3) + 6e-06 Sulfoquinovosyldiacylglycerol (n-C18_4) => Biomass Lipid  (cytosol)

2. BiomassMixo
   4.60008 Biomass Protein [cytosol] + 0.100827 Biomass DNA [cytosol] + 0.530238 Biomass RNA [cytosol] + 0.025228 Biomass Peptidoglycan [periplasm] + 0.025228 Biomass LPS [cytosol] + 0.157195 Biomass Lipid [cytosol] + 0.0684302 Biomass Soluble Pool [cytosol] + 0.232742 Biomass Ion [cytosol] + 0.0109472 Biomass Pigment [cytosol] + 16.8801 ATP [cytosol] + 12.28 H2O [cytosol] => 16.8801 ADP [cytosol] + 16.8801 H+ [cytosol] + 16.8725 Phosphate [cytosol]

3. BiomassHetero
   4.60008 Biomass Protein [cytosol] + 0.100827 Biomass DNA [cytosol] + 0.530238 Biomass RNA [cytosol] + 0.025228 Biomass Peptidoglycan [periplasm] + 0.025228 Biomass LPS [cytosol] + 0.157195 Biomass Lipid [cytosol] + 0.0684302 Biomass Soluble Pool [cytosol] + 0.232742 Biomass Ion [cytosol] + 0.0109472 Biomass Pigment [cytosol] + 17.7001 ATP [cytosol] + 13.1 H2O [cytosol] => 17.7001 ADP [cytosol] + 17.7001 H+ [cytosol] + 17.6925 Phosphate [cytosol]

4. BiomassAuto
   4.60008 Biomass Protein [cytosol] + 0.100827 Biomass DNA [cytosol] + 0.530238 Biomass RNA [cytosol] + 0.025228 Biomass Peptidoglycan [periplasm] + 0.025228 Biomass LPS [cytosol] + 0.157195 Biomass Lipid [cytosol] + 0.0684302 Biomass Soluble Pool [cytosol] + 0.232742 Biomass Ion [cytosol] + 0.0109472 Biomass Pigment [cytosol] + 0.21031 Biomass Glycogen [cytosol] + 31.8401 ATP [cytosol] + 27.24 H2O [cytosol] => 31.8401 ADP [cytosol] + 31.8401 H+ [cytosol] + 31.8325 Phosphate [cytosol]

5. BiomassGlycogen
   Glycogen => Biomass Glycogen  (cytosol)

6. DNA (cytosine-5-)-methyltransferase
   S-Adenosyl-L-methionine + DNA => H+ + S-Adenosyl-L-homocysteine + DNA 5-methylcytosine  (cytosol)

7. hydroxypyruvate reductase (NADH)
   H+ + NADH + Hydroxypyruvate => NAD+ + (R)-Glycerate  (cytosol)

8. aldehyde dehydrogenase (acetaldehyde, NAD)
   NAD+ + H2O + Acetaldehyde <=> 2 H+ + NADH + Acetate  (cytosol)

9. ornithine transacetylase reversible
   L-Glutamate + N2-Acetyl-L-ornithine <=> N-Acetyl-L-glutamate + Ornithine  (cytosol)

10. MNXR6118
   dTDPglucose <=> dTDPgalactose  (cytosol)

11. MNXR33817
   CTP + D-Glucose 1-phosphate + H+ => CDPglucose + Diphosphate  (cytosol)

12. acetohydroxy acid isomeroreductase
   H+ + NADPH + (S)-2-Acetolactate => NADP+ + (R)-2,3-Dihydroxy-3-methylbutanoate  (cytosol)

13. acetyl-CoA carboxylase, reversible reaction
   ATP + Acetyl-CoA + Bicarbonate <=> ADP + H+ + Malonyl-CoA + Phosphate  (cytosol)

14. BiomassSolubleP
   0.309673 Chlorophyll a + 0.0032588 5-Methyltetrahydrofolate + 0.000782257 Undecaprenyl diphosphate + 0.0985574 Spermidine + 0.0240303 Phylloquinone + 0.00143602 Succinyl-CoA + 0.00326318 5,10-Methylenetetrahydrofolate + 0.0032588 Reduced glutathione + 0.0032588 Heme O + 0.0032588 Heme A + 0.00326362 Protoheme + 0.00326318 FAD + 0.0032588 S-Adenosyl-L-methionine + 0.000652738 NADH + 0.0261098 NAD+ + 0.0048955 NADPH + 0.00163188 NADP+ + 0.00407715 Acetyl-CoA + 0.000456918 Malonyl-CoA + 0.00244775 CoA + 0.00326362 Riboflavin + 0.0032588 Adenosylcobalamin + 0.486189 Putrescine + 0.0032588 10-Formyltetrahydrofolate + 0.00326362 5,6,7,8-Tetrahydrofolate + 0.0032588 chorismate => Biomass Soluble Pool  (cytosol)

15. B-ketotiolase
   2 Acetyl-CoA => Acetoacetyl-CoA + CoA  (cytosol)

16. thiamine-phosphate kinase
   ATP + Thiamin monophosphate <=> ADP + Thiamine diphosphate  (cytosol)

17. MNXR7081
   5-Guanidino-2-oxopentanoate => 4-Guanidinobutanal + CO2  (cytosol)

18. 1-(5-phosphoribosyl)-5-[(5-phosphoribosylamino)methylideneamino)imidazole-4-carboxamide isomerase (irreversible)
   1-(5-Phosphoribosyl)-5-[(5-phosphoribosylamino)methylideneamino]imidazole-4-carboxamide => 5-[(5-phospho-1-deoxyribulos-1-ylamino)methylideneamino]-1-(5-phosphoribosyl)imidazole-4-carboxamide  (cytosol)

19. ferredoxin_thioredoxin reductase, EC 1.8.7.2
   2 H+ + 2 Reduced ferredoxin + Oxidized thioredoxin => 2 Oxidized ferredoxin + Reduced thioredoxin  (cytosol)

20. 23BDD
   R-Acetoin + NADPH + H+ <=> NADP+ + butane-2,3-diol  (cytosol)

21. ketol-acid reductoisomerase (2-Aceto-2-hydroxybutanoate)
   H+ + NADPH + (S)-2-Aceto-2-hydroxybutanoate => NADP+ + (R)-2,3-Dihydroxy-3-methylpentanoate  (cytosol)

22. MNXR15637
   5,10-Methenyltetrahydrofolate + N1-(5-Phospho-D-ribosyl)glycinamide + H2O => 2 H+ + 5,6,7,8-Tetrahydrofolate + N2-Formyl-N1-(5-phospho-D-ribosyl)glycinamide  (cytosol)

23. MNXR33992
   H2O + L-Glutamate + H+ + 2,3,4,5-Tetrahydrodipicolinate => LL-2,6-Diaminoheptanedioate + 2-Oxoglutarate  (cytosol)

24. ACONT1
   Citrate <=> H2O + cis-Aconitate  (cytosol)

25. ACONT2
   cis-Aconitate + H2O <=> Isocitrate  (cytosol)

26. shikimate dehydrogenase
   H+ + NADPH + 3-Dehydroshikimate => NADP+ + Shikimate  (cytosol)

27. Glycolate oxidase (nadh)
   NAD+ + Glycolate => H+ + NADH + Glyoxylate  (cytosol)

28. serine-glyoxilate aminotransferase(2)
   L-Alanine + Glyoxylate <=> Pyruvate + Glycine  (cytosol)

29. BiomassProtein
   0.0849442 L-Alanine + 0.050423 L-Arginine + 0.0405602 L-Asparagine + 0.050323 L-Aspartate + 0.00996374 L-Cysteine + 0.0556556 L-Glutamine + 0.0605881 L-Glutamate + 0.0738726 Glycine + 0.018619 L-Histidine + 0.0628011 L-Isoleucine + 0.114131 L-Leucine + 0.0418688 L-Lysine + 0.0196255 L-Methionine + 0.040158 L-Phenylalanine + 0.0513274 L-Proline + 0.0580707 L-Serine + 0.0549512 L-Threonine + 0.0154991 L-Tryptophan + 0.0291865 L-Tyrosine + 0.0674315 L-Valine + 4.32 ATP + 4.32 H2O => 4.32 ADP + 4.32 Phosphate + 4.32 H+ + Biomass Protein  (cytosol)

30. L-alanine dehydrogenase
   H+ + NADH + Pyruvate + Ammonium => NAD+ + H2O + L-Alanine  (cytosol)

31. Acetyl-CoA ACP transacylase
   acyl carrier protein + Acetyl-CoA <=> CoA + Acetyl-ACP  (cytosol)

32. Glucose-6-phosphate isomerase (2)
   D-Glucose 6-phosphate <=> D-Fructose 6-phosphate  (cytosol)

33. protochlorophyllide oxidoreductase
   H+ + NADPH + Protochlorophyllide => NADP+ + Chlorophyllide a  (cytosol)

34. BiomassIon
   0.726986 potassium + 0.0488094 Ammonium + 0.0325395 magnesium + 0.0193863 Calcium + 0.0292857 Fe2+ + 0.0292857 Fe3+ + 0.0129242 Cu2+ + 0.0130144 Mn2+ + 0.0130157 Molybdate + 0.0130157 Co2+ + 0.0129242 Zinc + 0.0162712 Sulfate + 0.0162712 Phosphate + 0.0162712 Sodium => Biomass Ion  (cytosol)

35. dihydoorotic acid dehydrogenase
   O2 + (S)-Dihydroorotate <=> Hydrogen peroxide + Orotate  (cytosol)

36. threonine-phosphate synthase
   ATP + L-Threonine => ADP + H+ + L-Threonine O-3-phosphate  (cytosol)

37. 3-phosphoshikimate 1-carboxyvinyltransferase, irreversible
   Phosphoenolpyruvate + Shikimate 5-phosphate => Phosphate + 5-O-(1-Carboxyvinyl)-3-phosphoshikimate  (cytosol)

38. BiomassDNA
   0.260952 dATP + 0.23825 dCTP + 0.238944 dGTP + 0.261854 dTTP + 3.36 ATP + 3.36 H2O => 3.36 ADP + 3.36 Phosphate + 3.36 H+ + Diphosphate + Biomass DNA  (cytosol)

39. L-Arginine deiminase
   H2O + L-Arginine => Ammonium + L-Citrulline  (cytosol)

40. BiomassRNA
   2.66686 ATP + 0.259035 UTP + 0.234046 CTP + 0.250058 GTP + 2.41 H2O => 2.41 ADP + 2.41 Phosphate + 2.41 H+ + Diphosphate + Biomass RNA  (cytosol)

41. O-Acetyl-L-homoserine acetate-lyase (adding methanethiol)
   Hydrogen sulfide + O Acetyl L homoserine => H+ + Acetate + L-Homocysteine  (cytosol)

42. BiomassLPS
   Lipid A Disaccharide => Biomass LPS  (cytosol)

43. 3-hydroxyisobutyrate dehydrogenase
   NAD+ + 3-Hydroxy-2-methylpropanoate => H+ + NADH + (S)-Methylmalonate semialdehyde  (cytosol)

44. BiomassPigment
   0.147453 gamma-Carotene + 0.31261 beta-Carotene + 0.265419 Zeaxanthin + 0.230031 Echinenone + 0.00132253 gamma-Tocopherol + 0.0240463 alpha-Tocopherol + 0.0204399 delta-Tocopherol + 0.00132253 beta-Tocopherol => Biomass Pigment  (cytosol)

45. deoxyadenylate kinase
   ATP + dAMP <=> ADP + dADP  (cytosol)

46. glyceraldehyde-3-phosphate dehydrogenase
   NAD+ + Phosphate + Glyceraldehyde 3-phosphate => H+ + NADH + 3-Phospho-D-glyceroyl phosphate  (cytosol)

47. dethiobiotin synthase
   ATP + CO2 + 7,8-Diaminononanoate <=> ADP + 3 H+ + Phosphate + Dethiobiotin  (cytosol)